Model Exported from COBRA Toolbox (emilpaulitz/PCM), a genome-scale metabolic model of an organism or community that the file does not name: subsystems with one or two reactions (part 1 of 2)

1. L-glutamate:ferredoxin oxidoreductase (transaminating), EC 1.4.7.1
   alpha-Ketoglutarate, 2-Oxoglutarate + Glutamine + 2 H+, proton + 2 Reduced ferredoxin -> 2 Glutamate + 2 Oxidized ferredoxin  (chloroplast)
   Genes: ATN13_2G40270 or ATN13_5G13020 or ATN13_5G52560
Subsystem: MetaCyc:L-glutamate biosynthesis V

1. L-glutamate:ferredoxin oxidoreductase (transaminating), EC 1.4.7.1
   alpha-Ketoglutarate, 2-Oxoglutarate + Glutamine + 2 H+, proton + 2 Reduced ferredoxin -> 2 Glutamate + 2 Oxidized ferredoxin  (chloroplast)
   Genes: ATN13_2G40270 or ATN13_5G13020 or ATN13_5G52560
2. Gln synthetase, EC 6.3.1.2
   Adenosine 5-triphosphate + Ammonia + Glutamate -> Adenosine 5-diphosphate + Orthophosphate + Glutamine + H+, proton  (chloroplast)
   Genes: ATN13_5G36140
Subsystem: MetaCyc:ammonia assimilation cycle II

1. L-glutamate:ferredoxin oxidoreductase (transaminating), EC 1.4.7.1
   alpha-Ketoglutarate, 2-Oxoglutarate + Glutamine + 2 H+, proton + 2 Reduced ferredoxin -> 2 Glutamate + 2 Oxidized ferredoxin  (chloroplast)
   Genes: ATN13_2G40270 or ATN13_5G13020 or ATN13_5G52560
2. Gln synthetase, EC 6.3.1.2
   Adenosine 5-triphosphate + Ammonia + Glutamate -> Adenosine 5-diphosphate + Orthophosphate + Glutamine + H+, proton  (chloroplast)
   Genes: ATN13_5G36140
Subsystem: MetaCyc:glutamate-glutamine shuttle

1. L-glutamate:NAD+ oxidoreductase (transaminating), EC 1.4.1.14
   Nicotinamide adenine dinucleotide - reduced + alpha-Ketoglutarate, 2-Oxoglutarate + Glutamine + H+, proton -> Nicotinamide adenine dinucleotide + 2 Glutamate  (chloroplast)
   Genes: ATN13_5G52560
Subsystem: MetaCyc:L-glutamate biosynthesis IV

1. L-glutamate:NAD+ oxidoreductase (transaminating), EC 1.4.1.14
   Nicotinamide adenine dinucleotide - reduced + alpha-Ketoglutarate, 2-Oxoglutarate + Glutamine + H+, proton -> Nicotinamide adenine dinucleotide + 2 Glutamate  (chloroplast)
   Genes: ATN13_5G52560
2. Gln synthetase, EC 6.3.1.2
   Adenosine 5-triphosphate + Ammonia + Glutamate -> Adenosine 5-diphosphate + Orthophosphate + Glutamine + H+, proton  (chloroplast)
   Genes: ATN13_5G36140
Subsystem: MetaCyc:ammonia assimilation cycle I

1. glutathione:NADP+ oxidoreductase, EC 1.8.1.7
   Nicotinamide adenine dinucleotide phosphate - reduced + H+, proton + Glutathione disulfide -> Nicotinamide adenine dinucleotide phosphate + 2 Glutathione  (chloroplast)
   Genes: ATN13_3G50210
2. glutathione:hydrogen-peroxide oxidoreductase, EC 1.11.1.9
   Hydrogen peroxide + 2 Glutathione -> 2 H2O, water + Glutathione disulfide  (chloroplast)
   Genes: At4g31870
   Note: Imported from aragem model, gpr from Uniprot
Subsystem: MetaCyc:glutathione-peroxide redox reactions

1. ATP:UMP phosphotransferase, EC 2.7.4.14, 2.7.4.22
   Adenosine 5-triphosphate + Uridine 5-phosphate <-> Adenosine 5-diphosphate + Uridine diphosphate  (chloroplast)
   Genes: At3g18680
2. ATP:UDP phosphotransferase, EC 2.7.4.6
   Adenosine 5-triphosphate + Uridine diphosphate -> Adenosine 5-diphosphate + Uridine triphosphate  (chloroplast)
   Genes: ATN13_5G62130
Subsystem: MetaCyc:UTP and CTP de novo biosynthesis

1. L-serine ammonia-lyase, EC 4.3.1.19, 4.3.1.17
   Serine -> Ammonia + Pyruvate  (chloroplast)
   Genes: ATN13_3G18890
Subsystem: MetaCyc:glycine degradation

1. L-glutamine amidohydrolase, EC 1.4.7.1, 2.6.1.85, 6.3.4.2, 6.3.5.5
   H2O, water + Glutamine -> Ammonia + Glutamate  (chloroplast)
   Genes: ATN13_2G28130 or ATN13_2G40270 or ATN13_5G13020 or ATN13_5G52560
Subsystem: MetaCyc:L-glutamine degradation I

1. superoxide:superoxide oxidoreductase, EC 1.15.1.1
   2 H+, proton + 2 Superoxide <-> O2, oxygen + Hydrogen peroxide  (chloroplast)
   Genes: ATN13_2G27460
2. hydrogen-peroxide:hydrogen-peroxide oxidoreductase, EC 1.11.1.21, 1.11.1.6
   2 Hydrogen peroxide -> 2 H2O, water + O2, oxygen  (chloroplast)
   Note: Imported from aragem model, gpr from Uniprot
Subsystem: MetaCyc:superoxide radicals degradation

1. (S)-malate:NAD+ oxidoreductase, EC 1.1.1.37
   Nicotinamide adenine dinucleotide + Malate <-> Nicotinamide adenine dinucleotide - reduced + Oxaloacetate + H+, proton  (chloroplast)
   Genes: ATN13_3G43270
Subsystem: MetaCyc:malate-oxaloacetate shuttle I

1. (S)-malate:NAD+ oxidoreductase, EC 1.1.1.37
   Nicotinamide adenine dinucleotide + Malate <-> Nicotinamide adenine dinucleotide - reduced + Oxaloacetate + H+, proton  (chloroplast)
   Genes: ATN13_3G43270
2. (S)-malate:NADP+ oxidoreductase, EC 1.1.1.82
   Nicotinamide adenine dinucleotide phosphate + Malate <-> Nicotinamide adenine dinucleotide phosphate - reduced + Oxaloacetate + H+, proton  (chloroplast)
   Genes: ATN13_5G57260
Subsystem: MetaCyc:malate-oxaloacetate shuttle II

1. L-Aspartate:2-oxoglutarate aminotransferase, EC 2.6.1.1
   alpha-Ketoglutarate, 2-Oxoglutarate + Aspartate <-> Glutamate + Oxaloacetate  (chloroplast)
   Genes: ATN13_2G22030 or ATN13_4G39090
Subsystem: MetaCyc:L-aspartate biosynthesis

1. L-Aspartate:2-oxoglutarate aminotransferase, EC 2.6.1.1
   alpha-Ketoglutarate, 2-Oxoglutarate + Aspartate <-> Glutamate + Oxaloacetate  (chloroplast)
   Genes: ATN13_2G22030 or ATN13_4G39090
Subsystem: MetaCyc:L-aspartate degradation I

1. ATP:L-aspartate 4-phosphotransferase, EC 2.7.2.4
   Adenosine 5-triphosphate + Aspartate -> Adenosine 5-diphosphate + Aspartyl-4-phosphate  (chloroplast)
   Genes: ATN13_3G11080 or ATN13_4G26920 or ATN13_5G21110
2. L-Aspartate-4-semialdehyde:NADP+ oxidoreductase (phosphorylating), EC 1.2.1.11
   Nicotinamide adenine dinucleotide phosphate + Orthophosphate + Aspartate 4-semialdehyde <-> Nicotinamide adenine dinucleotide phosphate - reduced + H+, proton + Aspartyl-4-phosphate  (chloroplast)
Subsystem: MetaCyc:L-homoserine biosynthesis

1. ATP:CMP phosphotransferase, EC 2.7.4.14, 2.7.4.25
   Adenosine 5-triphosphate + Cytidine 5-monophosphate <-> Adenosine 5-diphosphate + CDP  (chloroplast)
   Note: Imported from aragem model, gpr from Uniprot
2. ATP:CDP phosphotransferase, EC 2.7.4.6
   Adenosine 5-triphosphate + CDP -> Adenosine 5-diphosphate + Cytidine triphosphate  (chloroplast)
   Genes: ATN13_5G62130
Subsystem: MetaCyc:CMP phosphorylation

1. L-Phenylalanine:2-oxoglutarate aminotransferase, EC 2.6.1.1, 2.6.1.9
   alpha-Ketoglutarate, 2-Oxoglutarate + Phenylalanine <-> Glutamate + Phenylpyruvate  (chloroplast)
   Genes: ATN13_2G22030 or ATN13_4G39090
Subsystem: MetaCyc:L-phenylalanine degradation III

1. D-glucose-6-phosphate:NADP+ 1-oxidoreductase, EC 1.1.1.49
   Nicotinamide adenine dinucleotide phosphate + D-Glucose 6-phosphate -> Nicotinamide adenine dinucleotide phosphate - reduced + 3 H+, proton + Glucono-delta-lactone-6-phosphate  (chloroplast)
   Genes: ATN13_1G18320 or ATN13_1G32600 or ATN13_5G20940 or ATN13_5G36270
2. 6-Phosphogluconolactonase, EC 3.1.1.31
   H2O, water + Glucono-delta-lactone-6-phosphate -> H+, proton + 6-Phospho-D-gluconate  (chloroplast)
   Genes: ATN13_5G31300
Subsystem: MetaCyc:pentose phosphate pathway (oxidative branch) I

1. sn-Glycerol-3-phosphate:NAD+ 2-oxidoreductase, EC 1.1.1.8
   Nicotinamide adenine dinucleotide - reduced + H+, proton + glycerone phosphate -> Nicotinamide adenine dinucleotide + sn-Glycerol 3-phosphate  (chloroplast)
Subsystem: MetaCyc:glycerol-3-phosphate shuttle

1. L-glutamate:L-cysteine gamma-ligase (ADP-forming), EC 6.3.2.2
   Adenosine 5-triphosphate + Glutamate + Cysteine -> Adenosine 5-diphosphate + Orthophosphate + gamma-L-Glutamyl-L-cysteine  (chloroplast)
   Genes: ATN13_4G30100
2. gamma-L-glutamyl-L-cysteine:glycine ligase (ADP-forming), EC 6.3.2.3
   Adenosine 5-triphosphate + Glycine + gamma-L-Glutamyl-L-cysteine -> Adenosine 5-diphosphate + Orthophosphate + Glutathione + 2 H+, proton  (chloroplast)
   Genes: At5g27380
   Note: Imported from aragem model, gpr from Uniprot
Subsystem: MetaCyc:glutathione biosynthesis

1. O3-acetyl-L-serine:hydrogen-sulfide 2-amino-2-carboxyethyltransferase;, EC 2.5.1.47
   Hydrosulfide + O-Acetyl-L-serine -> Acetate + Cysteine  (chloroplast)
   Genes: ATN13_2G42840
Subsystem: MetaCyc:L-cysteine biosynthesis I

1. L-Leucine:2-oxoglutarate aminotransferase, EC 2.6.1.42
   alpha-Ketoglutarate, 2-Oxoglutarate + L-Leucine <-> Glutamate + 4-Methyl-2-oxopentanoate  (chloroplast)
   Genes: ATN13_3G45390
Subsystem: MetaCyc:L-leucine degradation I

1. isopentenyl-diphosphate Delta3-Delta2-isomerase, EC 5.3.3.2
   [PR0101] Isopentenyl_diphosphate <-> Dimethylallyl_diphosphate  (chloroplast)
   Genes: ATN13_3G11850 or ATN13_5G24180
Subsystem: MetaCyc:mevalonate pathway I (eukaryotes and bacteria)

1. ATP:dADP phosphotransferase, EC 2.7.4.6
   Adenosine 5-triphosphate + dADP -> Adenosine 5-diphosphate + dATP  (chloroplast)
   Genes: ATN13_5G62130
Subsystem: MetaCyc:adenosine deoxyribonucleotides de novo biosynthesis I

1. ATP:dADP phosphotransferase, EC 2.7.4.6
   Adenosine 5-triphosphate + dADP -> Adenosine 5-diphosphate + dATP  (chloroplast)
   Genes: ATN13_5G62130
2. ATP:dGDP phosphotransferase, EC 2.7.4.6
   Adenosine 5-triphosphate + H+, proton + dGDP -> Adenosine 5-diphosphate + dGTP  (chloroplast)
   Genes: At4g11010 or At4g23900 or At5g63310
Subsystem: MetaCyc:purine deoxyribonucleosides salvage

1. Ferredoxin:NADP+ oxidoreductase, EC 1.18.1.2
   Nicotinamide adenine dinucleotide phosphate + H+, proton + 2 Reduced ferredoxin <-> Nicotinamide adenine dinucleotide phosphate - reduced + 2 Oxidized ferredoxin  (chloroplast)
   Genes: ATN13_1G28600 and ATN13_5G65120
Subsystem: MetaCyc:photosynthesis light reactions I (plastocyanin)

1. L-Valine:2-oxoglutarate aminotransferase, EC 2.6.1.42
   alpha-Ketoglutarate, 2-Oxoglutarate + L-Valine <-> Glutamate + 3-Methyl-2-oxobutanoate  (chloroplast)
   Genes: ATN13_3G45390
Subsystem: MetaCyc:L-valine degradation I

1. prephenate hydro-lyase (decarboxylating; phenylpyruvate-forming), EC 4.2.1.91, 4.2.1.51
   H+, proton + Prephenate <-> H2O, water + CO2, carbon dioxide + Phenylpyruvate  (chloroplast)
   Genes: ATN13_1G17170 or ATN13_2G27130 or ATN13_3G16940 or ATN13_5G29520
Subsystem: MetaCyc:L-phenylalanine biosynthesis III (cytosolic, plants)

1. ATP:carbamate phosphotransferase, EC 6.3.5.5
   Adenosine 5-triphosphate + Carbamate <-> Adenosine 5-diphosphate + H+, proton + Carbamoyl phosphate  (chloroplast)
   Genes: ATN13_1G36750 or ATN13_3G36840
2. Carbamoyl-phosphate:L-ornithine carbamoyltransferase, EC 2.1.3.3
   L-Ornithine + Carbamoyl phosphate <-> Orthophosphate + L-Citrulline  (chloroplast)
   Genes: ATN13_1G67720
Subsystem: MetaCyc:L-citrulline degradation

1. H-Ser kinase, EC 2.7.1.39
   Adenosine 5-triphosphate + Homoserine -> Adenosine 5-diphosphate + H+, proton + O-Phosphohomoserine  (chloroplast)
   Genes: ATN13_2G17380
2. O-phospho-L-homoserine phosphate-lyase (adding water;L-threonine-forming), EC 4.2.3.1
   H2O, water + O-Phosphohomoserine -> Orthophosphate + L-Threonine  (chloroplast)
   Genes: ATN13_1G65370 or ATN13_4G36970
Subsystem: MetaCyc:L-threonine biosynthesis

1. malonyl-CoA:[acyl-carrier-protein] S-malonyltransferase, EC 2.3.1.39, 2.3.1.85, 2.3.1.86, 2.3.1.-
   [FA0705] CoA 3:1;O2 [Malonyl-Coenzyme A] + holo-[acyl-carrier-protein] <-> Coenzyme A + Malonyl-acyl-carrier-protein  (chloroplast)
   Genes: ATN13_2G29320
Subsystem: Fatty acid metabolism

1. Phosphoenolpyruvate:D-erythrose-4-phosphate C-(1-carboxyvinyl)transferase (phosphate hydrolysing, 2-carboxy-2-oxoethyl-forming), EC 2.5.1.54
   H2O, water + Phosphoenolpyruvate + Erythrose 4-phosphate <-> Orthophosphate + 3-Deoxy-D-arabino-heptulosonate-7-phosphate  (chloroplast)
   Genes: ATN13_1G30890 or ATN13_4G40690 or ATN13_4G47120
2. 2-Dehydro-3-deoxy-D-arabino-heptonate 7-phosphate phosphate-lyase (cyclyzing), EC 4.2.3.4
   3-Deoxy-D-arabino-heptulosonate-7-phosphate -> Orthophosphate + 3-Dehydroquinate  (chloroplast)
   Genes: ATN13_5G65050
Subsystem: MetaCyc:3-dehydroquinate biosynthesis I

1. L-Isoleucine:2-oxoglutarate aminotransferase, EC 2.6.1.42
   alpha-Ketoglutarate, 2-Oxoglutarate + H+, proton + L-Isoleucine <-> Glutamate + (S)-3-Methyl-2-oxopentanoic acid  (chloroplast)
   Genes: ATN13_3G45390
Subsystem: MetaCyc:L-isoleucine degradation I

1. alpha-D-Glucose 6-phosphate ketol-isomerase, EC 5.3.1.9
   alpha-D-Glucose 6-phosphate <-> D-Fructose 6-phosphate  (chloroplast)
   Genes: ATN13_4G31630
Subsystem: MetaCyc:UDP-N-acetyl-D-glucosamine biosynthesis II

1. alpha-D-Glucose 6-phosphate ketol-isomerase, EC 5.3.1.9
   alpha-D-Glucose 6-phosphate <-> D-Fructose 6-phosphate  (chloroplast)
   Genes: ATN13_4G31630
Subsystem: MetaCyc:sucrose degradation III (sucrose invertase)

1. 3-dehydroquinate hydro-lyase, EC 4.2.1.10
   3-Dehydroquinate <-> H2O, water + 3-Dehydroshikimate  (chloroplast)
   Genes: ATN13_3G15550
Subsystem: MetaCyc:gallate biosynthesis

1. (spontaneous)
   L-glutamic <-> H2O, water + H+, proton + (S)-1-pyrroline-5-carboxylate  (chloroplast)
Subsystem: MetaCyc:L-proline biosynthesis I (from L-glutamate)

1. (spontaneous)
   L-glutamic <-> H2O, water + H+, proton + (S)-1-pyrroline-5-carboxylate  (chloroplast)
2. L-ornithine:2-oxo-acid aminotransferase, EC 2.6.1.13
   alpha-Ketoglutarate, 2-Oxoglutarate + L-Ornithine + H+, proton <-> Glutamate + L-glutamic  (chloroplast)
   Note: Evidence and GPR from Uniprot or BRENDA
Subsystem: MetaCyc:L-proline biosynthesis III (from L-ornithine)

1. (spontaneous)
   L-glutamic <-> H2O, water + H+, proton + (S)-1-pyrroline-5-carboxylate  (chloroplast)
Subsystem: MetaCyc:L-proline degradation I

1. O3-Acetyl-L-serine acetate-lyase (adding hydrogen sulfide), EC 2.5.1.47
   O-Acetyl-L-serine + Hydrogen selenide -> Acetate + H+, proton + L-Selenocysteine  (chloroplast)
   Genes: ATN13_2G42840
2. selenocystathionine L-homocysteine-lyase (deaminating), EC 4.4.1.13
   H2O, water + L-Selenocystathionine -> Ammonia + Pyruvate + Selenohomocysteine  (chloroplast)
   Genes: At3g57050
Subsystem: MetaCyc:seleno-amino acid biosynthesis (plants)

1. carotenoid beta-end group lyase (decyclizing), EC 5.5.1.19
   Lycopene -> gamma-carotene  (chloroplast)
2. carotenoid beta-end group lyase (decyclizing), EC 5.5.1.19
   gamma-carotene -> beta-Carotene  (chloroplast)
Subsystem: MetaCyc:beta-carotene biosynthesis

1. zeaxanthin,NADH:oxygen oxidoreductase, EC 1.14.15.21
   O2, oxygen + 2 H+, proton + 2 Reduced ferredoxin + Zeaxanthin -> H2O, water + 2 Oxidized ferredoxin + Antheraxanthin  (chloroplast)
   Genes: ATN13_5G65980
2. zeaxanthin,NADH:oxygen oxidoreductase, EC 1.14.15.21
   O2, oxygen + 2 H+, proton + 2 Reduced ferredoxin + Antheraxanthin -> H2O, water + 2 Oxidized ferredoxin + Violaxanthin  (chloroplast)
   Genes: ATN13_5G65980
Subsystem: MetaCyc:violaxanthin, antheraxanthin and zeaxanthin interconversion

1. violaxanthin-neoxanthin isomerase (epoxide-opening), EC 5.3.99.9
   Violaxanthin <-> neoxanthin  (chloroplast)
2. rxn04758, EC 1.14.15.24
   neoxanthin <-> 9'-cis-Neoxanthin  (chloroplast)
   Genes: ATN13_4G32730 or ATN13_5G51690
Subsystem: MetaCyc:neoxanthin biosynthesis

1. 9'-cis-Neoxanthin:9-cis-epoxycarotenoid dioxygenase, EC 1.13.11.51
   O2, oxygen + 9'-cis-Neoxanthin <-> Xanthoxin + C25-Allenic-apo-aldehyde  (chloroplast)
   Genes: ATN13_3G23570
Subsystem: MetaCyc:abscisic acid biosynthesis

1. beta-carotene,reduced ferredoxin [iron-sulfur] cluster:oxygen 3-oxidoreductase, EC 1.14.15.24
   O2, oxygen + 2 H+, proton + 2 Reduced ferredoxin + beta-Carotene -> H2O, water + 2 Oxidized ferredoxin + beta-Cryptoxanthin  (chloroplast)
   Genes: ATN13_4G32730 or ATN13_5G51690
2. beta-cryptoxanthin,reduced ferredoxin [iron-sulfur] cluster:oxygen 3-oxidoreductase, EC 1.14.15.24
   O2, oxygen + 2 H+, proton + 2 Reduced ferredoxin + beta-Cryptoxanthin -> H2O, water + 2 Oxidized ferredoxin + Zeaxanthin  (chloroplast)
   Genes: ATN13_4G32730 or ATN13_5G51690
Subsystem: MetaCyc:zeaxanthin biosynthesis

1. Phosphoglucomutase, EC 5.4.2.2
   beta-D-glucose 6-phosphate <-> Glucose 1-phosphate  (chloroplast)
   Genes: ATN13_5G50950
2. alpha-D-glucose 1,6-phosphomutase, EC 5.4.2.2
   2 H+, proton + Glucose 1-phosphate <-> D-Glucose 6-phosphate  (chloroplast)
   Genes: ATN13_5G50950
Subsystem: MetaCyc:GDP-alpha-D-glucose biosynthesis

1. Phosphoglucomutase, EC 5.4.2.2
   beta-D-glucose 6-phosphate <-> Glucose 1-phosphate  (chloroplast)
   Genes: ATN13_5G50950
2. alpha-D-glucose 1,6-phosphomutase, EC 5.4.2.2
   2 H+, proton + Glucose 1-phosphate <-> D-Glucose 6-phosphate  (chloroplast)
   Genes: ATN13_5G50950
Subsystem: MetaCyc:dTDP-beta-L-rhamnose biosynthesis

1. L-ascorbate peroxidase, EC 1.11.1.11
   Hydrogen peroxide + 2 Ascorbate -> 2 H2O, water + 2 Monodehydroascorbate  (chloroplast)
   Genes: ATN13_1G69710 or ATN13_4G15970
Subsystem: MetaCyc:ascorbate glutathione cycle

1. carbonate hydro-lyase (carbon-dioxide-forming), EC 4.2.1.1
   H+, proton + Bicarbonate <-> H2O, water + CO2, carbon dioxide  (chloroplast)
   Genes: ATN13_3G10570
Subsystem: MetaCyc:CO2 fixation into oxaloacetate (anaplerotic)

1. carbonate hydro-lyase (carbon-dioxide-forming), EC 4.2.1.1
   H+, proton + Bicarbonate <-> H2O, water + CO2, carbon dioxide  (chloroplast)
   Genes: ATN13_3G10570
Subsystem: MetaCyc:cyanate degradation

1. ATP sulfurylase, EC 2.7.7.4
   Adenosine 5-triphosphate + Sulfate + H+, proton -> Diphosphate, Pyrophosphate + Adenosine 5-phosphosulfate  (chloroplast)
   Genes: ATN13_3G32150 or ATN13_4G21750 or ATN13_5G43310
2. ATP:adenylylsulfate 3'-phosphotransferase, EC 2.7.1.25
   Adenosine 5-triphosphate + 3 H+, proton + Adenosine 5-phosphosulfate -> Adenosine 5-diphosphate + 3'-Phosphoadenylyl sulfate  (chloroplast)
   Genes: At2g14750 or At4g39940 or At5g67520
   Note: Imported from aragem model, gpr from Uniprot
Subsystem: MetaCyc:sulfate activation for sulfonation

1. CBP synthase, EC 6.3.5.5
   H2O, water + 2 Adenosine 5-triphosphate + Glutamine + Bicarbonate -> 2 Adenosine 5-diphosphate + Orthophosphate + Glutamate + 2 H+, proton + Carbamoyl phosphate  (chloroplast)
   Genes: ATN13_1G36750 and ATN13_3G36840
Subsystem: MetaCyc:UMP biosynthesis I

1. CBP synthase, EC 6.3.5.5
   H2O, water + 2 Adenosine 5-triphosphate + Glutamine + Bicarbonate -> 2 Adenosine 5-diphosphate + Orthophosphate + Glutamate + 2 H+, proton + Carbamoyl phosphate  (chloroplast)
   Genes: ATN13_1G36750 and ATN13_3G36840
Subsystem: UMP synthesis

1. Gln synthetase, EC 6.3.1.2
   Adenosine 5-triphosphate + Ammonia + Glutamate -> Adenosine 5-diphosphate + Orthophosphate + Glutamine + H+, proton  (chloroplast)
   Genes: ATN13_5G36140
Subsystem: MetaCyc:L-glutamine biosynthesis I

1. Gln synthetase, EC 6.3.1.2
   Adenosine 5-triphosphate + Ammonia + Glutamate -> Adenosine 5-diphosphate + Orthophosphate + Glutamine + H+, proton  (chloroplast)
   Genes: ATN13_5G36140
Subsystem: glutamine synthesis

1. For-THF ligase, EC 6.3.4.3
   Adenosine 5-triphosphate + Formate + 5,6,7,8-Tetrahydrofolate -> Adenosine 5-diphosphate + Orthophosphate + 10-Formyltetrahydrofolate  (chloroplast)
Subsystem: THF recycling

1. NAD kinase, EC 2.7.1.23
   Adenosine 5-triphosphate + Nicotinamide adenine dinucleotide -> Nicotinamide adenine dinucleotide phosphate + Adenosine 5-diphosphate + H+, proton  (chloroplast)
   Genes: ATN13_1G30100
Subsystem: MetaCyc:NADP biosynthesis

1. NAD kinase, EC 2.7.1.23
   Adenosine 5-triphosphate + Nicotinamide adenine dinucleotide -> Nicotinamide adenine dinucleotide phosphate + Adenosine 5-diphosphate + H+, proton  (chloroplast)
   Genes: ATN13_1G30100
Subsystem: NADP synthesis

1. Fd-NO2 reductase, EC 1.7.7.1
   8 H+, proton + Nitrite + 6 Reduced ferredoxin -> 2 H2O, water + Ammonia + 6 Oxidized ferredoxin  (chloroplast)
   Genes: ATN13_2G16170
Subsystem: MetaCyc:nitrate reduction II (assimilatory)

1. Fd-NO2 reductase, EC 1.7.7.1
   8 H+, proton + Nitrite + 6 Reduced ferredoxin -> 2 H2O, water + Ammonia + 6 Oxidized ferredoxin  (chloroplast)
   Genes: ATN13_2G16170
Subsystem: nitrate assimilation

1. inorganic PPiase, EC 3.6.1.1
   H2O, water + Diphosphate, Pyrophosphate -> 2 Orthophosphate + H+, proton  (chloroplast)
   Genes: ATN13_5G17950
2. UDPG pyrophosphorylase, EC 2.7.7.9
   Uridine triphosphate + H+, proton + Glucose 1-phosphate <-> Diphosphate, Pyrophosphate + UDP-Glucose  (chloroplast)
   Genes: ATN13_3G51560
Subsystem: pyrophosphate recycling

1. Quinolinate synthase, EC 2.5.1.72
   glycerone phosphate + iminoaspartate -> 2 H2O, water + Orthophosphate + H+, proton + quinolinate  (chloroplast)
   Genes: ATN13_5G49500
2. quinolinic acid phosphoribosyltransferase, EC 2.4.2.19
   2 H+, proton + 5-Phosphoribosyl 1-pyrophosphate + quinolinate -> CO2, carbon dioxide + Diphosphate, Pyrophosphate + Nicotinic acid ribonucleotide  (chloroplast)
Subsystem: NAD synthesis

1. R5P diphosphokinase, EC 2.7.6.1
   Adenosine 5-triphosphate + D-Ribose 5-phosphate -> Adenosine 5-monophosphate + H+, proton + 5-Phosphoribosyl 1-pyrophosphate  (chloroplast)
   Genes: ATN13_1G19670 or ATN13_1G39080 or ATN13_2G34480 or ATN13_2G43650
Subsystem: PRPP synthesis

1. Ribokinase, EC 2.7.1.15
   Adenosine 5-triphosphate + D-Ribose -> Adenosine 5-diphosphate + H+, proton + D-Ribose 5-phosphate  (chloroplast)
   Genes: ATN13_1G25950
Subsystem: ADN salvage

1. Pyr dehydrogenase, EC 1.2.4.1
   (R)-N6-lipoyl-L-lysyl-[protein] + 2-(alpha-Hydroxyethyl)thiamine diphosphate -> ThPP, Thiamine pyrophosphate + (R)-N6-(S8-acetyldihydrolipoyl)-L-lysine residue  (chloroplast)
   Genes: ATN13_1G10090 or ATN13_1G36980 or ATN13_2G33690
2. DHL acetyltransferase, EC 2.3.1.12
   Coenzyme A + (R)-N6-(S8-acetyldihydrolipoyl)-L-lysine residue <-> [FA0705] CoA 2:0 [Acetyl coenzyme A] + (R)-N6-dihydrolipoyl-L-lysyl-(protein)  (chloroplast)
   Genes: ATN13_1G40710 or ATN13_3G34850
Subsystem: pyruvate decarboxylation

1. UDPG epimerase, EC 5.1.3.2
   UDP-Glucose <-> UDP-alpha-D-galactose  (chloroplast)
   Genes: ATN13_2G38060
Subsystem: MetaCyc:UDP-alpha-D-galactose biosynthesis

1. UDPG epimerase, EC 5.1.3.2
   UDP-Glucose <-> UDP-alpha-D-galactose  (chloroplast)
   Genes: ATN13_2G38060
Subsystem: UDP-galactose synthesis

1. glycerol 3-phosphate acyltransferase, EC 2.3.1.15
   sn-Glycerol 3-phosphate [chloroplast] + [FA0706] 16:0-acp [Hexadecanoyl-[acyl-carrier-protein]] [chloroplast] -> holo-[acyl-carrier-protein] [chloroplast] + [GP1005] LPA(16:0/0:0) [chloroplastMembrane]
   Genes: ATN13_1G38880
   Evidence: PMID 16774646
2. glycerol 3-phosphate acyltransferase, EC 2.3.1.15
   sn-Glycerol 3-phosphate [chloroplast] + [FA0706] 18:1(9Z)-acp [Oleoyl-(acyl-carrier-protein)] [chloroplast] -> holo-[acyl-carrier-protein] [chloroplast] + [GP1005] LPA(18:1(9Z)/0:0), prokaryotic [chloroplastMembrane]
   Genes: ATN13_1G38880
   Evidence: PMID 16774646
Subsystem: lysophosphatidic acid synthesis, chloroplast

1. 1-acyl-sn-glycerol-3-phosphate acyltransferase, EC 2.3.1.n4
   [FA0706] 16:0-acp [Hexadecanoyl-[acyl-carrier-protein]] [chloroplast] + [GP1005] LPA(16:0/0:0) [chloroplastMembrane] -> holo-[acyl-carrier-protein] [chloroplast] + [GP1001] PA(16:0/16:0) [chloroplastMembrane]
   Evidence: PMID 15169931
2. 1-acyl-sn-glycerol-3-phosphate acyltransferase, EC 2.3.1.n4
   [FA0706] 16:0-acp [Hexadecanoyl-[acyl-carrier-protein]] [chloroplast] + [GP1005] LPA(18:1(9Z)/0:0), prokaryotic [chloroplastMembrane] -> holo-[acyl-carrier-protein] [chloroplast] + [GP1001] PA(18:1(9Z)/16:0), prokaryotic [chloroplastMembrane]
   Evidence: PMID 15169931
Subsystem: phosphatidic acid synthesis, chloroplast

1. CDP-diacylglycerol synthase, EC 2.7.7.41
   Cytidine triphosphate [chloroplast] + H+, proton [chloroplast] + [GP1001] PA(18:1(9Z)/16:0), prokaryotic [chloroplastMembrane] -> Diphosphate, Pyrophosphate [chloroplast] + [GP1301] CDP-DG(18:1(9Z)/16:0), prokaryotic [chloroplastMembrane]
   Genes: ATN13_2G44270 or ATN13_3G55810
Subsystem: CDP-diacylglycerol synthesis, chloroplast

1. phosphatidylglycerol-phosphate synthase, EC 2.7.8.5
   sn-Glycerol 3-phosphate [chloroplast] + [GP1301] CDP-DG(18:1(9Z)/16:0), prokaryotic [chloroplastMembrane] -> Cytidine 5-monophosphate [chloroplast] + H+, proton [chloroplast] + [GP0501] PGP(18:1(9Z)/16:0), prokaryotic [chloroplastMembrane]
   Genes: ATN13_2G38240
Subsystem: phosphatidylglycerophosphate synthesis, chloroplast

1. sulfoquinovosyl transferase, EC 2.4.1.-
   UDP-6-sulfoquinovose [chloroplast] + [GL0201] DG(16:0/18:2(9Z,12Z)), eukaryotic [chloroplastMembrane] -> Uridine diphosphate [chloroplast] + H+, proton [chloroplast] + [GL0501] SQDG(16:0/18:2(9Z,12Z)), eukaryotic [chloroplastMembrane]
   Genes: ATN13_5G10220
2. sn-2 acyl-lipid omega-3 desaturase, chloroplastic, EC 1.14.19.35
   O2, oxygen [chloroplast] + 2 H+, proton [chloroplast] + 2 Reduced ferredoxin [chloroplast] + [GL0501] SQDG(16:0/18:2(9Z,12Z)), eukaryotic [chloroplastMembrane] -> 2 H2O, water [chloroplast] + 2 Oxidized ferredoxin [chloroplast] + [GL0501] SQDG(16:0/18:3(9Z,12Z,15Z)), eukaryotic [chloroplastMembrane]
   Genes: ATN13_3G20070 or ATN13_5G14340
   Evidence: PMID 15545277
Subsystem: sulfolipid synthesis, eukaryotic pathway

1. UDP-sulfoquinovose synthase, EC 3.13.1.1
   UDP-Glucose + H+, proton + Sulfite -> H2O, water + UDP-6-sulfoquinovose  (chloroplast)
   Genes: ATN13_4G40210
Subsystem: MetaCyc:sulfoquinovosyl diacylglycerol biosynthesis

1. heat Inducible Lipase, EC 3.1.1.-
   H2O, water [chloroplast] + [GL0501] MGDG(18:2(9Z,12Z)_18:3(9Z,12Z,15Z)) [chloroplastMembrane] -> H+, proton [chloroplast] + [FA0101] FA 18:3(9Z,12Z,15Z) [chloroplastMembrane] + [GL0401] MGMG(0:0/18:2(9Z,12Z)) [chloroplast]
Subsystem: lipid remodeling, heat shock stress

1. 13-lipoperoxidase, EC 1.13.11.12
   O2, oxygen [chloroplast] + [FA0101] FA 18:3(9Z,12Z,15Z) [chloroplastMembrane] -> [FA0200] FA 18:3;O2 [(9Z,11E,15Z)-(13S)-Hydroperoxyoctadeca-9,11,15-trienoate] [chloroplastMembrane]
   Genes: ATN13_1G60500 or ATN13_1G65130 or ATN13_3G41170
Subsystem: MetaCyc:alpha-linolenate metabolites biosynthesis

1. 13-lipoperoxidase, EC 1.13.11.12
   O2, oxygen [chloroplast] + [FA0101] FA 18:3(9Z,12Z,15Z) [chloroplastMembrane] -> [FA0200] FA 18:3;O2 [(9Z,11E,15Z)-(13S)-Hydroperoxyoctadeca-9,11,15-trienoate] [chloroplastMembrane]
   Genes: ATN13_1G60500 or ATN13_1G65130 or ATN13_3G41170
Subsystem: MetaCyc:traumatin and (Z)-3-hexen-1-yl acetate biosynthesis

1. dimethylallyltranstransferase_d0, EC 2.5.1.1
   [PR0101] Isopentenyl_diphosphate + Dimethylallyl_diphosphate -> Diphosphate, Pyrophosphate + Geranyl_diphosphate  (chloroplast)
Subsystem: MetaCyc:geranyl diphosphate biosynthesis

1. dimethylallyltranstransferase_d0, EC 2.5.1.1
   [PR0101] Isopentenyl_diphosphate + Dimethylallyl_diphosphate -> Diphosphate, Pyrophosphate + Geranyl_diphosphate  (chloroplast)
2. (2E,6E)-farnesyl diphosphate synthase, EC 2.5.1.10
   [PR0101] Isopentenyl_diphosphate + Geranyl_diphosphate -> Diphosphate, Pyrophosphate + [PR010301] trans_trans-Farnesyl_diphosphate  (chloroplast)
   Genes: ATN13_3G23660 or ATN13_3G23680 or ATN13_3G38330 or ATN13_3G39090 or (ATN13_2G18650 and ATN13_4G45600) or (ATN13_4G43990 and ATN13_4G45600)
Subsystem: MetaCyc:trans, trans-farnesyl diphosphate biosynthesis

1. (2E,6E)-farnesyl diphosphate synthase, EC 2.5.1.10
   [PR0101] Isopentenyl_diphosphate + Geranyl_diphosphate -> Diphosphate, Pyrophosphate + [PR010301] trans_trans-Farnesyl_diphosphate  (chloroplast)
   Genes: ATN13_3G23660 or ATN13_3G23680 or ATN13_3G38330 or ATN13_3G39090 or (ATN13_2G18650 and ATN13_4G45600) or (ATN13_4G43990 and ATN13_4G45600)
Subsystem: MetaCyc:polyisoprenoid biosynthesis

1. geranylgeranyl pyrophosphate synthetase d0, EC 2.5.1.29
   [PR0101] Isopentenyl_diphosphate + [PR010301] trans_trans-Farnesyl_diphosphate <-> Diphosphate, Pyrophosphate + Geranylgeranyl_diphosphate  (chloroplast)
   Genes: At1g17050 or At1g78510 or ATN13_2G18650 or ATN13_3G23660 or ATN13_3G23680 or ATN13_3G38330 or ATN13_3G39090 or ATN13_4G43990 or (ATN13_2G18650 and ATN13_4G45600) or (ATN13_4G43990 and ATN13_4G45600)
Subsystem: MetaCyc:geranylgeranyl diphosphate biosynthesis

1. geranylgeranyl pyrophosphate synthetase d0, EC 2.5.1.29
   [PR0101] Isopentenyl_diphosphate + [PR010301] trans_trans-Farnesyl_diphosphate <-> Diphosphate, Pyrophosphate + Geranylgeranyl_diphosphate  (chloroplast)
   Genes: At1g17050 or At1g78510 or ATN13_2G18650 or ATN13_3G23660 or ATN13_3G23680 or ATN13_3G38330 or ATN13_3G39090 or ATN13_4G43990 or (ATN13_2G18650 and ATN13_4G45600) or (ATN13_4G43990 and ATN13_4G45600)
Subsystem: MetaCyc:plaunotol biosynthesis

1. carotenoid psi-end group lyase (decyclizing); 5.5.1.18
   Lycopene -> delta-Carotene  (chloroplast)
   Genes: ATN13_5G55950
2. carotenoid beta-end group lyase (decyclizing); 5.5.1.19
   delta-Carotene -> alpha-Carotene  (chloroplast)
Subsystem: MetaCyc:alpha-carotene biosynthesis

1. carotenoid beta-end group lyase (decyclizing); 5.5.1.19
   delta-Carotene -> alpha-Carotene  (chloroplast)
Subsystem: MetaCyc:lutein biosynthesis

1. L-aspartate:L-glutamine amido-ligase (AMP-forming), EC 6.3.5.4
   H2O, water + Adenosine 5-triphosphate + Aspartate + Glutamine -> Diphosphate, Pyrophosphate + Adenosine 5-monophosphate + Glutamate + H+, proton + L-Asparagine  (chloroplast)
Subsystem: MetaCyc:L-asparagine biosynthesis I

1. chorismate:L-glutamine aminotransferase; 2.6.1.85
   Glutamine + H+, proton + Chorismate -> Glutamate + 4-Amino-4-deoxychorismate  (chloroplast)
   Genes: ATN13_2G28130
2. 4-amino-4-deoxychorismate pyruvate-lyase; 4.1.3.38
   4-Amino-4-deoxychorismate -> Pyruvate + H+, proton + 4-Aminobenzoate; p-ABA  (chloroplast)
   Genes: (At3g55870 and ATN13_2G28880 and ATN13_5G56810) or (At5g05730 and ATN13_2G28880 and ATN13_5G56810)
Subsystem: MetaCyc:4-aminobenzoate biosynthesis I